AGORA2 Klebsiella pneumoniae UHKPC 52: Transport
Organism: Klebsiella pneumoniae UHKPC 52
8 reactions.
Reactions are grouped by the subsystem they have in other AGORA2 strains.

1. 5-aminosalicylic acid ABC transporter, periplasmatic
   5-Aminosalicylic Acid (Mesalamine) [periplasm] + ATP [cytoplasm] + H2O [cytoplasm] => 5-Aminosalicylic Acid (Mesalamine) [cytoplasm] + ADP [cytoplasm] + H+ [cytoplasm] + phosphate [cytoplasm]

2. N-Acetyl-5-Aminosalicylic Acid ABC transporter, periplasmatic
   N-Acetyl-5-Aminosalicylic Acid [cytoplasm] + ATP [cytoplasm] + H2O [cytoplasm] => N-Acetyl-5-Aminosalicylic Acid [periplasm] + ADP [cytoplasm] + H+ [cytoplasm] + phosphate [cytoplasm]

3. N-Acetylisoniazid ABC transporter, periplasmatic
   N-Acetylisoniazid [cytoplasm] + ATP [cytoplasm] + H2O [cytoplasm] => N-Acetylisoniazid [periplasm] + ADP [cytoplasm] + H+ [cytoplasm] + phosphate [cytoplasm]

4. Benzoate Transport (Diffusion), periplasmatic
   benzoate [periplasm] <=> benzoate [cytoplasm]

5. Isoniazid ABC transporter, periplasmatic
   ATP [cytoplasm] + H2O [cytoplasm] + Isoniazid [periplasm] => ADP [cytoplasm] + H+ [cytoplasm] + Isoniazid [cytoplasm] + phosphate [cytoplasm]

6. Mucolactone diffusion extracellular to periplasm
   mucolactone [extracellular] <=> mucolactone [periplasm]

7. Mucolactone transport in via proton symport reversible periplasmatic
   H+ [periplasm] + mucolactone [periplasm] <=> H+ [cytoplasm] + mucolactone [cytoplasm]

8. Trimethylamine N-oxide transport via proton symport, reversible, periplasmatic
   H+ [periplasm] + Trimethylamine N-oxide [periplasm] <=> H+ [cytoplasm] + Trimethylamine N-oxide [cytoplasm]